One subsystem of SRR9205717.asm1 (Gibbons-Lab/2021_microbiome_course_data), a genome-scale metabolic model of an organism or community that the file does not name: 38 reactions and 13 genes.
The model file names no subsystems; reactions are grouped by the subsystem or pathway that their identifiers have in BiGG, VMH, KEGG or MetaCyc, so a group may be only a fragment of its pathway.

reaction | equation | compartment | EC | gene rule | PMID
3 hydroxyacyl CoA dehydratase  3 hydroxy  4Z  decenyl CoA | 3 Hydroxy 4Z decenoyl CoA <-> 2 trans 4 cis decadienoyl CoA + H2O | cytosol | - | k141_104_39 | -
Linoleoyl-CoA hydrolase (18:2(9Z,12Z)) | H2O + Linoleic coenzyme A -> CoA + H+ + Linoleic acid (all cis C18:2) n-6 | cytosol | 3.1.2.2 | - | -
Fatty acid  CoA ligase  tetradecenoate | ATP + CoA + Tetradecenoate (n-C14:1) -> AMP + Diphosphate + Tetradecenoyl-CoA (n-C14:1CoA) | cytosol | 6.2.1.3 | k141_101_171 or k141_127_352 or k141_31_57 or k141_65_176 or k141_8_344 or k141_8_421 | -
Fatty acid  CoA ligase  hexanoate | ATP + CoA + Hexanoate (n-C6:0) -> AMP + Hexanoyl-CoA (n-C6:0CoA) + Diphosphate | cytosol | - | k141_8_421 | -
Fatty acid  CoA ligase  heptanoate transport via vectoral Co A coupling | ATP [cytosol] + CoA [cytosol] + H+ [periplasm] + Heptanoate [periplasm] -> AMP [cytosol] + H+ [cytosol] + Heptanoyl-COA [cytosol] + Diphosphate [cytosol] | several | - | k141_65_407 or k141_8_421 | -
Acyl CoA dehydrogenase  heptanoyl CoA | FAD + Heptanoyl-COA + 2 H+ <-> FADH2 + Hep 2 enoyl CoA | cytosol | - | - | -
Fatty acid CoA thioesterase  heptanoate | H2O + Heptanoyl-COA -> CoA + H+ + Heptanoate | cytosol | - | - | -
Acyl-CoA synthetase (7:0) | ATP + CoA + Heptanoate -> AMP + Heptanoyl-COA + Diphosphate | cytosol | - | k141_65_176 or k141_8_421 | -
Fatty acid  CoA ligase  Phenyl decanoate transport via vectoral Co A coupling | ATP [cytosol] + CoA [cytosol] + H+ [periplasm] + 10 Phenyldecanoic acid [periplasm] -> AMP [cytosol] + H+ [cytosol] + Phenyl Decanoyl CoA Phe C100CoA [cytosol] + Diphosphate [cytosol] | several | - | k141_65_407 or k141_8_421 | -
Acyl CoA dehydrogenase  Phenyldecanoyl CoA | FAD + Phenyl Decanoyl CoA Phe C100CoA + 2 H+ <-> FADH2 + Phenyl deca 2 enoyl CoA | cytosol | - | k141_12_24 | -
Fatty acid  CoA ligase  Phenyl pentanoate transport via vectoral Co A coupling | ATP [cytosol] + CoA [cytosol] + H+ [periplasm] + 5 phenylvaleric acid [periplasm] -> AMP [cytosol] + H+ [cytosol] + Diphosphate [cytosol] + Phenyl Pentanoyl CoA Phe C50CoA [cytosol] | several | - | k141_65_407 or k141_8_421 | -
Acyl CoA dehydrogenase  Phenylpentanoyl CoA | FAD + Phenyl Pentanoyl CoA Phe C50CoA + 2 H+ <-> FADH2 + Phenyl pent 2 enoyl CoA | cytosol | - | k141_12_24 | -
Fatty acid  CoA ligase  Phenyl hexanoate transport via vectoral Co A coupling | ATP [cytosol] + CoA [cytosol] + H+ [periplasm] + 6 Phenylhexanoic acid [periplasm] -> AMP [cytosol] + H+ [cytosol] + Phenyl Hexanoyl CoA Phe C160CoA [cytosol] + Diphosphate [cytosol] | several | - | k141_65_407 or k141_8_421 | -
Acyl CoA dehydrogenase  Phenylhexanoyl CoA | FAD + Phenyl Hexanoyl CoA Phe C160CoA + 2 H+ <-> FADH2 + Phenyl hexa 2 enoyl CoA | cytosol | - | k141_12_24 | -
Fatty acid  CoA ligase  Phenyl heptanoate transport via vectoral Co A coupling | ATP [cytosol] + CoA [cytosol] + H+ [periplasm] + 7 Phenylheptanoic acid [periplasm] -> AMP [cytosol] + H+ [cytosol] + Phenyl Heptanoyl CoA Phe C70CoA [cytosol] + Diphosphate [cytosol] | several | - | k141_65_407 or k141_8_421 | -
Acyl CoA dehydrogenase  Phenylheptanoyl CoA | FAD + Phenyl Heptanoyl CoA Phe C70CoA + 2 H+ <-> FADH2 + Phenyl hepta 2 enoyl CoA | cytosol | - | k141_12_24 | -
Fatty acid  CoA ligase  Phenyl octanoate transport via vectoral Co A coupling | ATP [cytosol] + CoA [cytosol] + H+ [periplasm] + 8 Phenyloctanoic acid [periplasm] -> AMP [cytosol] + H+ [cytosol] + Phenyl Octanoyl CoA Phe C80CoA [cytosol] + Diphosphate [cytosol] | several | - | k141_65_407 or k141_8_421 | -
Acyl CoA dehydrogenase  Phenyloctanoyl CoA | FAD + Phenyl Octanoyl CoA Phe C80CoA + 2 H+ <-> FADH2 + Phenyl octa 2 enoyl CoA | cytosol | - | k141_12_24 | -
Fatty acid  CoA ligase  Phenyl nonanoate transport via vectoral Co A coupling | ATP [cytosol] + CoA [cytosol] + H+ [periplasm] + 9 Phenylnonanoic acid [periplasm] -> AMP [cytosol] + H+ [cytosol] + Phenyl nonanoyl CoA Phe C90CoA [cytosol] + Diphosphate [cytosol] | several | - | k141_65_407 or k141_8_421 | -
Acyl CoA dehydrogenase  Phenylnonanoyl CoA | FAD + Phenyl nonanoyl CoA Phe C90CoA + 2 H+ <-> FADH2 + Phenyl nona 2 enoyl CoA | cytosol | - | k141_12_24 | -
3 hydroxyacyl CoA dehydrogenase  3 oxo  4Z  decenyl CoA | 3 Hydroxy 4Z decenoyl CoA + NAD+ -> 3 oxo 4Z decenoyl CoA + H+ + NADH | cytosol | - | - | -
Palmitoyl Coenzyme A Hydrolase | H2O + Vaccenyl coenzyme A -> CoA + H+ + Vaccenic acid | cytosol | - | - | -
Malonyl-CoA Decarboxylase cytoplasmic | H+ + Malonyl CoA -> Acetyl-CoA + CO2 | cytosol | 4.1.1.9 | k141_130_42 and k141_61_105 | -
Fatty acid synthase  n C80   lumped reaction | Acetyl-CoA + 8 H+ + 3 Malonyl CoA + 6 NADPH -> 3 CO2 + 4 CoA + 2 H2O + 6 NADP+ + Octanoate (n-C8:0) | cytosol | 2.3.1.85 | k141_65_433 | -
Fatty acid synthase  n C100 | 3 H+ + Malonyl CoA + 2 NADPH + Octanoate (n-C8:0) -> CO2 + CoA + Decanoate (n-C10:0) + H2O + 2 NADP+ | cytosol | 2.3.1.85 | k141_65_433 | -
Fatty acid synthase  n C120 | Decanoate (n-C10:0) + 3 H+ + Malonyl CoA + 2 NADPH -> CO2 + CoA + Dodecanoate (n-C12:0) + H2O + 2 NADP+ | cytosol | 2.3.1.85 | k141_65_433 | -
Fatty acid synthase  n C140 | Dodecanoate (n-C12:0) + 3 H+ + Malonyl CoA + 2 NADPH -> CO2 + CoA + H2O + 2 NADP+ + Tetradecanoate (n-C14:0) | cytosol | 2.3.1.85 | k141_65_433 or k141_95_13 | -
Fatty acid oxidation (tetradecanoate) | ATP + 7 CoA + 6 FAD + 6 H2O + 6 NAD+ + Tetradecanoate (n-C14:0) -> 7 Acetyl-CoA + AMP + 6 FADH2 + 6 H+ + 6 NADH + Diphosphate | cytosol | - | - | -
Fatty acid synthase  n C160 | 3 H+ + Malonyl CoA + 2 NADPH + Tetradecanoate (n-C14:0) -> CO2 + CoA + H2O + Hexadecanoate (n-C16:0) + 2 NADP+ | cytosol | 2.3.1.85 | k141_65_433 | -
Fatty acid synthase  n C180 | 3 H+ + Hexadecanoate (n-C16:0) + Malonyl CoA + 2 NADPH -> CO2 + CoA + H2O + 2 NADP+ + Octadecanoate (n-C18:0) | cytosol | 2.3.1.85 | k141_65_433 | -
Fatty acid synthase  n C181 | 4 H+ + Hexadecanoate (n-C16:0) + Malonyl CoA + 3 NADPH + O2 -> CO2 + CoA + 3 H2O + 3 NADP+ + Octadecenoate (n-C18:1) | cytosol | - | k141_65_433 | -
Fatty acid synthase  n C161 | 4 H+ + Malonyl CoA + 3 NADPH + O2 + Tetradecanoate (n-C14:0) -> CO2 + CoA + 3 H2O + Hexadecenoate (n-C16:1) + 3 NADP+ | cytosol | - | k141_65_433 | -
Long-Chain-Fatty-Acid Coenzyme A Ligase | ATP + CoA + Dodecanoate (n-C12:0) -> AMP + Dodecanoyl-CoA (n-C12:0CoA) + Diphosphate | cytosol | - | k141_101_171 or k141_31_57 or k141_65_176 or k141_8_344 or k141_8_421 | -
PLIPA1E160 | H2O + Phosphatidylethanolamine (dihexadecanoyl, n-C16:0) -> 2-Acyl-sn-glycero-3-phosphoethanolamine (n-C16:0) + H+ + Hexadecanoate (n-C16:0) | cytosol | 3.1.1.32 | - | -
Fatty acid CoA thioesterase  pentanoate | H2O + Pentanoyl-CoA -> CoA + H+ + Pentanoate | cytosol | - | - | -
Fatty acid  CoA ligase  pentanoate | ATP + CoA + Pentanoate -> AMP + Diphosphate + Pentanoyl-CoA | cytosol | - | k141_8_421 | -
Fatty acid CoA thioesterase  nonanoate | H2O + Nonanoyl CoA -> CoA + H+ + Nonanoate | cytosol | - | - | -
Fatty acid  CoA ligase  nonanoic acid | ATP + CoA + Nonanoate -> AMP + Nonanoyl CoA + Diphosphate | cytosol | - | k141_8_421 | -

Subsystem: Fatty Acid Metabolism